Glycerophospholipid metabolism in Bifidobacterium longum subsp. infantis
Subsystem of Bifidobacterium longum infantis ATCC 15697 (SysBioengLab/iLR578), a genome-scale metabolic model of Bifidobacterium longum subsp. infantis. It holds 94 reactions and 9 genes.

- 1-anteisopentadecanoyl-sn-glycerol 3-phosphate (12-methyl-tetradecanoyl, anteiso-C15) + fa4coa,Anteiso-C15:0 CoA Anteisopentadecanoyl-CoA -> CoA + H+ + 1,2-dianteisopentadecanoyl-sn-glycerol 3-phosphate (12-methyl-tetradecanoyl, anteiso-C15) in the cytosol. anteisopentadecanoyl-1-acylglycerol-3-phosphate O-acyltransferase (EC 2.3.1.51), encoded by Blon_0318 or Blon_0956.
- CTP + H+ + 1,2-dianteisopentadecanoyl-sn-glycerol 3-phosphate (12-methyl-tetradecanoyl, anteiso-C15) -> CDP-1,2-dianteisopentadecanoylglycerol (12-methyl-tetradecanoyl, anteiso-C15) + Diphosphate in the cytosol. anteisopentadecanoyl-phosphatidate cytidylyltransferase (EC 2.7.7.41), encoded by Blon_1060.
- CDP-1,2-dianteisopentadecanoylglycerol (12-methyl-tetradecanoyl, anteiso-C15) + Glycerol 3-phosphate -> CMP + H+ + Phosphatidylglycerophosphate (12-methyl-tetradecanoyl, anteiso-C15) in the cytosol. anteisopentadecanoyl-CDPdiacylglycerolsn-glycerol-3-phosphate 3-phosphatidyltransferase (EC 2.7.8.5), encoded by Blon_1365 or Blon_0945.
- 1-anteisoheptadecanoyl-sn-glycerol 3-phosphate (14-methyl-hexadecanoyl, anteiso-C17) + fa12coa,Anteiso-C17:0 CoA Anteisoheptadecanoyl-CoA -> CoA + 1,2-dianteisoheptadecanoyl-sn-glycerol 3-phosphate (14-methyl-hexadecanoyl, anteiso-C17) in the cytosol. anteisoheptadecanoyl-1-acylglycerol-3-phosphate O-acyltransferase (EC 2.3.1.51), encoded by Blon_0318 or Blon_0956.
- CTP + H+ + 1,2-dianteisoheptadecanoyl-sn-glycerol 3-phosphate (14-methyl-hexadecanoyl, anteiso-C17) -> CDP-1,2-dianteisoheptadecanoylglycerol (14-methyl-hexadecanoyl, anteiso-C17) + Diphosphate in the cytosol. anteisoheptadecanoyl-phosphatidate cytidylyltransferase (EC 2.7.7.41), encoded by Blon_1060.
- CDP-1,2-dianteisoheptadecanoylglycerol (14-methyl-hexadecanoyl, anteiso-C17) + Glycerol 3-phosphate -> CMP + H+ + Phosphatidylglycerophosphate (14-methyl-hexadecanoyl, anteiso-C17) in the cytosol. anteisoheptadecanoyl-CDPdiacylglycerolsn-glycerol-3-phosphate 3-phosphatidyltransferase (EC 2.7.8.5), encoded by Blon_1365 or Blon_0945.
- 1-isotetradecanoyl-sn-glycerol 3-phosphate (12-methyl-tridecanoyl, iso-C14) + fa1coa,Iso-C14:0 CoA Isotetradecanoyl-CoA -> CoA + H+ + 1,2-diisotetradecanoyl-sn-glycerol 3-phosphate (12-methyl-tridecanoyl, iso-C14) in the cytosol. isotetradecanoyl-1-acylglycerol-3-phosphate O-acyltransferase (EC 2.3.1.51), encoded by Blon_0318 or Blon_0956.
- CTP + H+ + 1,2-diisotetradecanoyl-sn-glycerol 3-phosphate (12-methyl-tridecanoyl, iso-C14) -> CDP-1,2-diisotetradecanoylglycerol (12-methyl-tridecanoyl, iso-C14) + Diphosphate in the cytosol. isotetradecanoyl-phosphatidate cytidylyltransferase (EC 2.7.7.41), encoded by Blon_1060.
- CDP-1,2-diisotetradecanoylglycerol (12-methyl-tridecanoyl, iso-C14) + Glycerol 3-phosphate -> CMP + H+ + Phosphatidylglycerophosphate (12-methyltridecanoyl, iso-C14) in the cytosol. isotetradecanoyl-CDPdiacylglycerolsn-glycerol-3-phosphate 3-phosphatidyltransferase (EC 2.7.8.5), encoded by Blon_1365 or Blon_0945.
- 1-isopentadecanoyl-sn-glycerol 3-phosphate (13-methyl-tetradecanoyl, iso-C15) + fa3coa,Iso-C15:0 CoA Isopentadecanoyl-CoA -> CoA + H+ + 1,2-diisopentadecanoyl-sn-glycerol 3-phosphate (13-methyl-tetradecanoyl, iso-C15) in the cytosol. isopentadecanoyl-1-acylglycerol-3-phosphate O-acyltransferase (EC 2.3.1.51), encoded by Blon_0318 or Blon_0956.
- CTP + H+ + 1,2-diisopentadecanoyl-sn-glycerol 3-phosphate (13-methyl-tetradecanoyl, iso-C15) -> CDP-1,2-diisopentadecanoylglycerol (13-methyl-tetradecanoyl, iso-C15) + Diphosphate in the cytosol. isopentadecanoyl-phosphatidate cytidylyltransferase (EC 2.7.7.41), encoded by Blon_1060.
- CDP-1,2-diisopentadecanoylglycerol (13-methyl-tetradecanoyl, iso-C15) + Glycerol 3-phosphate -> CMP + H+ + Phosphatidylglycerophosphate (13-methyltetradecanoyl, iso-C15) in the cytosol. isopentadecanoyl-CDPdiacylglycerolsn-glycerol-3-phosphate 3-phosphatidyltransferase (EC 2.7.8.5), encoded by Blon_1365 or Blon_0945.
- 1-isohexadecanoyl-sn-glycerol 3-phosphate (14-methyl-pentadecanoyl, iso-C16) + fa6coa,Iso-C16:0 CoA Isohexadecanoyl-CoA -> CoA + H+ + 1,2-diisohexadecanoyl-sn-glycerol 3-phosphate (14-methyl-pentadecanoyl, iso-C16) in the cytosol. isohexadecanoyl-1-acylglycerol-3-phosphate O-acyltransferase (EC 2.3.1.51), encoded by Blon_0318 or Blon_0956.
- CTP + H+ + 1,2-diisohexadecanoyl-sn-glycerol 3-phosphate (14-methyl-pentadecanoyl, iso-C16) -> CDP-1,2-diisohexadecanoylglycerol (14-methyl-pentadecanoyl, iso-C16) + Diphosphate in the cytosol. isohexadecanoyl-phosphatidate cytidylyltransferase (EC 2.7.7.41), encoded by Blon_1060.
- CDP-1,2-diisohexadecanoylglycerol (14-methyl-pentadecanoyl, iso-C16) + Glycerol 3-phosphate -> CMP + H+ + Phosphatidylglycerophosphate (14-methylpentadecanoyl, iso-C16) in the cytosol. isohexadecanoyl-CDPdiacylglycerolsn-glycerol-3-phosphate 3-phosphatidyltransferase (EC 2.7.8.5), encoded by Blon_1365 or Blon_0945.
- 1-isoheptadecanoyl-sn-glycerol 3-phosphate (15-methyl-hexadecanoyl, iso-C17) + fa11coa, Iso-C17:0 CoA Isoheptadecanoyl-CoA -> CoA + 1,2-diisoheptadecanoyl-sn-glycerol 3-phosphate (15-methyl-hexadecanoyl, iso-C17) in the cytosol. isoheptadecanoyl-1-acylglycerol-3-phosphate O-acyltransferase (EC 2.3.1.51), encoded by Blon_0318 or Blon_0956.
- CTP + H+ + 1,2-diisoheptadecanoyl-sn-glycerol 3-phosphate (15-methyl-hexadecanoyl, iso-C17) -> CDP-1,2-diisoheptadecanoylglycerol (15-methyl-hexadecanoyl, iso-C17) + Diphosphate in the cytosol. isoheptadecanoyl-phosphatidate cytidylyltransferase (EC 2.7.7.41), encoded by Blon_1060.
- CDP-1,2-diisoheptadecanoylglycerol (15-methyl-hexadecanoyl, iso-C17) + Glycerol 3-phosphate -> CMP + H+ + Phosphatidylglycerophosphate (15-methyl-hexadecanoyl, iso-C17) in the cytosol. isoheptadecanoyl-CDPdiacylglycerolsn-glycerol-3-phosphate 3-phosphatidyltransferase (EC 2.7.8.5), encoded by Blon_1365 or Blon_0945.
- 1-tetradec-7-enoyl-sn-glycerol 3-phosphate + cis-tetradec-7-enoyl-[acyl-carrier protein] (n-C14:1) -> acyl carrier protein + 1,2-ditetradec-7-enoyl-sn-glycerol 3-phosphate in the cytosol. 1-tetradec-7-enoyl-sn-glycerol 3-phosphate O-acyltransferase (n-C14:1) (EC 2.3.1.51), encoded by Blon_0318 or Blon_0956.
- CTP + H+ + 1,2-ditetradec-7-enoyl-sn-glycerol 3-phosphate -> CDP-1,2-ditetradec-7-enoylglycerol + Diphosphate in the cytosol. CDP-diacylglycerol synthetase (n-C14:1) (EC 2.7.7.41), encoded by Blon_1060.
- CDP-1,2-ditetradec-7-enoylglycerol + Glycerol 3-phosphate -> CMP + H+ + Phosphatidylglycerophosphate (ditetradec-7-enoyl, n-C14:1) in the cytosol. Phosphatidylglycerol synthase (n-C14:1) (EC 2.7.8.5), encoded by Blon_1365 or Blon_0945.
- 1-hexadec-9-enoyl-sn-glycerol 3-phosphate + cis-hexadec-9-enoyl-[acyl-carrier protein] (n-C16:1) -> acyl carrier protein + 1,2-dihexadec-9-enoyl-sn-glycerol 3-phosphate in the cytosol. 1-hexadec-7-enoyl-sn-glycerol 3-phosphate O-acyltransferase (n-C16:1) (EC 2.3.1.51), encoded by Blon_0318 or Blon_0956.
- CTP + H+ + 1,2-dihexadec-9-enoyl-sn-glycerol 3-phosphate -> CDP-1,2-dihexadec-9-enoylglycerol + Diphosphate in the cytosol. CDP-diacylglycerol synthetase (n-C16:1) (EC 2.7.7.41), encoded by Blon_1060.
- CDP-1,2-dihexadec-9-enoylglycerol + Glycerol 3-phosphate -> CMP + H+ + Phosphatidylglycerophosphate (dihexadec-9-enoyl, n-C16:1) in the cytosol. Phosphatidylglycerol synthase (n-C16:1) (EC 2.7.8.5), encoded by Blon_1365 or Blon_0945.
- 1-octadec-11-enoyl-sn-glycerol 3-phosphate + cis-octadec-11-enoyl-[acyl-carrier protein] (n-C18:1) -> acyl carrier protein + 1,2-dioctadec-11-enoyl-sn-glycerol 3-phosphate in the cytosol. 1-octadec-7-enoyl-sn-glycerol 3-phosphate O-acyltransferase (n-C18:1) (EC 2.3.1.51), encoded by Blon_0318 or Blon_0956.
- CTP + H+ + 1,2-dioctadec-11-enoyl-sn-glycerol 3-phosphate -> CDP-1,2-dioctadec-11-enoylglycerol + Diphosphate in the cytosol. CDP-diacylglycerol synthetase (n-C18:1) (EC 2.7.7.41), encoded by Blon_1060.
- CDP-1,2-dioctadec-11-enoylglycerol + Glycerol 3-phosphate -> CMP + H+ + Phosphatidylglycerophosphate (dioctadec-11-enoyl, n-C18:1) in the cytosol. Phosphatidylglycerol synthase (n-C18:1) (EC 2.7.8.5), encoded by Blon_1365 or Blon_0945.
- sn-Glycero-3-phosphocholine + H2O -> Choline + Glycerol 3-phosphate + H+ in the cytosol. Glycerophosphodiester Phosphodiesterase (Glycerophosphocholine) (EC 3.1.4.2, 3.1.4.46), encoded by Blon_2365 or Blon_2370.
- Glycerol 3-phosphate + NAD+ <-> Dihydroxyacetone phosphate + H+ + NADH in the cytosol. Glycerol-3-Phosphate Dehydrogenase (NAD) (EC 1.1.1.94), encoded by Blon_0319.
- Glycerol 3-phosphate + NADP+ <-> Dihydroxyacetone phosphate + H+ + NADPH in the cytosol. glycerol-3-phosphate dehydrogenase (NADP) (EC 1.1.1.94), encoded by Blon_0319.
- CDP-1,2-didodecanoylglycerol + Glycerol 3-phosphate -> CMP + H+ + Phosphatidylglycerophosphate (didodecanoyl, n-C12:0) in the cytosol. Phosphatidylglycerol synthase (n-C12:0) (EC 2.7.8.5), encoded by Blon_1365 or Blon_0945.
- CDP-1,2-ditetradecanoylglycerol + Glycerol 3-phosphate -> CMP + H+ + Phosphatidylglycerophosphate (ditetradecanoyl, n-C14:0) in the cytosol. Phosphatidylglycerol synthase (n-C14:0) (EC 2.7.8.5), encoded by Blon_1365 or Blon_0945.
- CDP-1,2-dihexadecanoylglycerol + Glycerol 3-phosphate -> CMP + H+ + Phosphatidylglycerophosphate (dihexadecanoyl, n-C16:0) in the cytosol. Phosphatidylglycerol synthase (n-C16:0) (EC 2.7.8.5), encoded by Blon_1365 or Blon_0945.
- CDP-1,2-dioctadecanoylglycerol + Glycerol 3-phosphate -> CMP + H+ + Phosphatidylglycerophosphate (dioctadecanoyl, n-C18:0) in the cytosol. Phosphatidylglycerol synthase (n-C18:0) (EC 2.7.8.5), encoded by Blon_1365 or Blon_0945.
- Dodecanoyl-ACP (n-C12:0ACP) + Glycerol 3-phosphate -> 1-acyl-sn-glycerol 3-phosphate(2-) + acyl carrier protein in the cytosol. 12acpg3p, encoded by Blon_0956.
- 1-acyl-sn-glycerol 3-phosphate(2-) + Dodecanoyl-ACP (n-C12:0ACP) -> acyl carrier protein + 1,2-didodecanoyl-sn-glycerol 3-phosphate in the cytosol. 1-tetradecanoyl-sn-glycerol 3-phosphate O-acyltransferase (n-C12:0) (EC 2.3.1.51), encoded by Blon_0318 or Blon_0956.
- CTP + H+ + 1,2-didodecanoyl-sn-glycerol 3-phosphate -> CDP-1,2-didodecanoylglycerol + Diphosphate in the cytosol. CDP-diacylglycerol synthetase (n-C12:0) (EC 2.7.7.41), encoded by Blon_1060.
- 1-acyl-sn-glycerol 3-phosphate(2-) + H2O -> laurate + Glycerol 3-phosphate + H+ in the cytosol. Lysophospholipase L1 (2-acylglycerophosphotidate, n-C12:0) (EC 3.1.1.5), encoded by Blon_0085.
- Glycerol 3-phosphate + Myristoyl-ACP (n-C14:0ACP) -> 1-tetradecanoyl-sn-glycerol 3-phosphate + acyl carrier protein in the cytosol. 14acpg3p, encoded by Blon_0956.
- 1-tetradecanoyl-sn-glycerol 3-phosphate + Tetradecanoyl-CoA (n-C14:0CoA) -> CoA + 1,2-ditetradecanoyl-sn-glycerol 3-phosphate in the cytosol. myristoyl-1-acylglycerol-3-phosphate O-acyltransferase (EC 2.3.1.51), encoded by Blon_0318 or Blon_0956.
- CTP + H+ + 1,2-ditetradecanoyl-sn-glycerol 3-phosphate -> CDP-1,2-ditetradecanoylglycerol + Diphosphate in the cytosol. CDP-diacylglycerol synthetase (n-C14:0) (EC 2.7.7.41), encoded by Blon_1060.
- 1-tetradecanoyl-sn-glycerol 3-phosphate + Myristoyl-ACP (n-C14:0ACP) -> acyl carrier protein + 1,2-ditetradecanoyl-sn-glycerol 3-phosphate in the cytosol. 1-tetradecanoyl-sn-glycerol 3-phosphate O-acyltransferase (n-C14:0) (EC 2.3.1.51), encoded by Blon_0318 or Blon_0956.
- 1-tetradecanoyl-sn-glycerol 3-phosphate + H2O -> Glycerol 3-phosphate + H+ + tetradecanoate (n-C14:0) in the cytosol. Lysophospholipase L1 (2-acylglycerophosphotidate, n-C14:0) (EC 3.1.1.5), encoded by Blon_0085.
- Glycerol 3-phosphate + Palmitoyl-ACP (n-C16:0ACP) -> 1-hexadecanoyl-sn-glycerol 3-phosphate + acyl carrier protein in the cytosol. 16acpg3p, encoded by Blon_0956.
- 1-hexadecanoyl-sn-glycerol 3-phosphate + Palmitoyl-CoA (n-C16:0CoA) -> CoA + 1,2-dihexadecanoyl-sn-glycerol 3-phosphate in the cytosol. palmitoyl-1-acylglycerol-3-phosphate O-acyltransferase (EC 2.3.1.51), encoded by Blon_0318 or Blon_0956.
- CTP + H+ + 1,2-dihexadecanoyl-sn-glycerol 3-phosphate -> CDP-1,2-dihexadecanoylglycerol + Diphosphate in the cytosol. CDP-diacylglycerol synthetase (n-C16:0) (EC 2.7.7.41), encoded by Blon_1060.
- 1-hexadecanoyl-sn-glycerol 3-phosphate + Palmitoyl-ACP (n-C16:0ACP) -> acyl carrier protein + 1,2-dihexadecanoyl-sn-glycerol 3-phosphate in the cytosol. 1-hexadecanoyl-sn-glycerol 3-phosphate O-acyltransferase (n-C16:0) (EC 2.3.1.51), encoded by Blon_0318 or Blon_0956.
- 1-hexadecanoyl-sn-glycerol 3-phosphate + H2O -> Glycerol 3-phosphate + H+ + Hexadecanoate (n-C16:0) in the cytosol. Lysophospholipase L1 (2-acylglycerophosphotidate, n-C16:0) (EC 3.1.1.5), encoded by Blon_0085.
- Glycerol 3-phosphate + octdACP -> 1-octadecanoyl-sn-glycerol 3-phosphate + acyl carrier protein in the cytosol. 18acpg3p, encoded by Blon_0956.
- 1-octadecanoyl-sn-glycerol 3-phosphate + Stearoyl-CoA (n-C18:0CoA) -> CoA + 1,2-dioctadecanoyl-sn-glycerol 3-phosphate in the cytosol. stearoyl-1-acylglycerol-3-phosphate O-acyltransferase (EC 2.3.1.51), encoded by Blon_0318 or Blon_0956.
- CTP + H+ + 1,2-dioctadecanoyl-sn-glycerol 3-phosphate -> CDP-1,2-dioctadecanoylglycerol + Diphosphate in the cytosol. CDP-diacylglycerol synthetase (n-C18:0) (EC 2.7.7.41), encoded by Blon_1060.
- 1-octadecanoyl-sn-glycerol 3-phosphate + Octadecanoyl-ACP (n-C18:0ACP) -> acyl carrier protein + 1,2-dioctadecanoyl-sn-glycerol 3-phosphate in the cytosol. 1-octadecanoyl-sn-glycerol 3-phosphate O-acyltransferase (n-C18:0) (EC 2.3.1.51), encoded by Blon_0318 or Blon_0956.
- 1-octadecanoyl-sn-glycerol 3-phosphate + H2O -> Glycerol 3-phosphate + H+ + octadecanoate (n-C18:0) in the cytosol. Lysophospholipase L1 (2-acylglycerophosphotidate, n-C18:0) (EC 3.1.1.5), encoded by Blon_0085.
- 1-tetradec-7-enoyl-sn-glycerol 3-phosphate + H2O -> Glycerol 3-phosphate + H+ + tetradecenoate (n-C14:1) in the cytosol. Lysophospholipase L1 (2-acylglycerophosphotidate, n-C14:1) (EC 3.1.1.5), encoded by Blon_0085.
- 1-hexadec-9-enoyl-sn-glycerol 3-phosphate + H2O -> Glycerol 3-phosphate + H+ + Hexadecenoate (n-C16:1) in the cytosol. Lysophospholipase L1 (2-acylglycerophosphotidate, n-C16:1) (EC 3.1.1.5), encoded by Blon_0085.
- 1-octadec-11-enoyl-sn-glycerol 3-phosphate + H2O -> Glycerol 3-phosphate + H+ + octadecenoate (n-C18:1) in the cytosol. Lysophospholipase L1 (2-acylglycerophosphotidate, n-C18:1) (EC 3.1.1.5), encoded by Blon_0085.
- 1-Acyl-sn-glycero-3-phosphoethanolamine (n-C12:0) + H2O -> laurate + sn-Glycero-3-phosphoethanolamine + H+ in the cytosol. Lysophospholipase L1 (2-acylglycerophosphoethanolamine, n-C12:0) (EC 3.1.1.5), encoded by Blon_0085.
- sn-Glycero-3-phosphoethanolamine + H2O -> Ethanolamine + Glycerol 3-phosphate + H+ in the cytosol. Glycerophosphodiester phosphodiesterase (Glycerophosphoethanolamine) (EC 3.1.4.46), encoded by Blon_2365 or Blon_2370.
- 1-Acyl-sn-glycero-3-phosphoethanolamine (n-C14:0) + H2O -> sn-Glycero-3-phosphoethanolamine + H+ + tetradecanoate (n-C14:0) in the cytosol. Lysophospholipase L1 (2-acylglycerophosphoethanolamine, n-C14:0) (EC 3.1.1.5), encoded by Blon_0085.
- 1-Acyl-sn-glycero-3-phosphoethanolamine (n-C14:1) + H2O -> sn-Glycero-3-phosphoethanolamine + H+ + tetradecenoate (n-C14:1) in the cytosol. Lysophospholipase L1 (2-acylglycerophosphoethanolamine, n-C14:1) (EC 3.1.1.5), encoded by Blon_0085.
- 1-Acyl-sn-glycero-3-phosphoethanolamine (n-C16:0) + H2O -> sn-Glycero-3-phosphoethanolamine + H+ + Hexadecanoate (n-C16:0) in the cytosol. Lysophospholipase L1 (2-acylglycerophosphoethanolamine, n-C16:0) (EC 3.1.1.5), encoded by Blon_0085.
- 1-Acyl-sn-glycero-3-phosphoethanolamine (n-C16:1) + H2O -> sn-Glycero-3-phosphoethanolamine + H+ + Hexadecenoate (n-C16:1) in the cytosol. Lysophospholipase L1 (2-acylglycerophosphoethanolamine, n-C16:1) (EC 3.1.1.5), encoded by Blon_0085.
- 1-Acyl-sn-glycero-3-phosphoethanolamine (n-C18:0) + H2O -> sn-Glycero-3-phosphoethanolamine + H+ + octadecanoate (n-C18:0) in the cytosol. Lysophospholipase L1 (2-acylglycerophosphoethanolamine, n-C18:0) (EC 3.1.1.5), encoded by Blon_0085.
- 1-Acyl-sn-glycero-3-phosphoethanolamine (n-C18:1) + H2O -> sn-Glycero-3-phosphoethanolamine + H+ + octadecenoate (n-C18:1) in the cytosol. Lysophospholipase L1 (2-acylglycerophosphoethanolamine, n-C18:1) (EC 3.1.1.5), encoded by Blon_0085.
- 1-Acyl-sn-glycero-3-phosphoglycerol (n-C12:0) + H2O -> laurate + Glycerophosphoglycerol + H+ in the cytosol. Lysophospholipase L1 (2-acylglycerophosphoglycerol, n-C12:0) (EC 3.1.1.5), encoded by Blon_0085.
- Glycerophosphoglycerol + H2O -> Glycerol 3-phosphate + Glycerol + H+ in the cytosol. Glycerophosphodiester phosphodiesterase (Glycerophosphoglycerol) (EC 3.1.4.46), encoded by Blon_2365 or Blon_2370.
- ATP + Glycerol -> ADP + Glycerol 3-phosphate + H+ in the cytosol. Glycerol Kinase (EC 2.7.1.30), no gene assigned.
- 1-Acyl-sn-glycero-3-phosphoglycerol (n-C14:0) + H2O -> Glycerophosphoglycerol + H+ + tetradecanoate (n-C14:0) in the cytosol. Lysophospholipase L1 (2-acylglycerophosphoglycerol, n-C14:0) (EC 3.1.1.5), encoded by Blon_0085.
- 1-Acyl-sn-glycero-3-phosphoglycerol (n-C14:1) + H2O -> Glycerophosphoglycerol + H+ + tetradecenoate (n-C14:1) in the cytosol. Lysophospholipase L1 (2-acylglycerophosphoglycerol, n-C14:1) (EC 3.1.1.5), encoded by Blon_0085.
- 1-Acyl-sn-glycero-3-phosphoglycerol (n-C16:0) + H2O -> Glycerophosphoglycerol + H+ + Hexadecanoate (n-C16:0) in the cytosol. Lysophospholipase L1 (2-acylglycerophosphoglycerol, n-C16:0) (EC 3.1.1.5), encoded by Blon_0085.
- 1-Acyl-sn-glycero-3-phosphoglycerol (n-C16:1) + H2O -> Glycerophosphoglycerol + H+ + Hexadecenoate (n-C16:1) in the cytosol. Lysophospholipase L1 (2-acylglycerophosphoglycerol, n-C16:1) (EC 3.1.1.5), encoded by Blon_0085.
- 1-Acyl-sn-glycero-3-phosphoglycerol (n-C18:0) + H2O -> Glycerophosphoglycerol + H+ + octadecanoate (n-C18:0) in the cytosol. Lysophospholipase L1 (2-acylglycerophosphoglycerol, n-C18:0) (EC 3.1.1.5), encoded by Blon_0085.
- 1-Acyl-sn-glycero-3-phosphoglycerol (n-C18:1) + H2O -> Glycerophosphoglycerol + H+ + octadecenoate (n-C18:1) in the cytosol. Lysophospholipase L1 (2-acylglycerophosphoglycerol, n-C18:1) (EC 3.1.1.5), encoded by Blon_0085.
- 2-dodecanoyl-sn-glycerol 3-phosphate + H2O -> laurate + Glycerol 3-phosphate + 2 H+ in the cytosol. Lysophospholipase L2 (2-acylglycerophosphotidate, n-C12:0) (EC 3.1.1.5), encoded by Blon_0085.
- 2-tetradecanoyl-sn-glycerol 3-phosphate + H2O -> Glycerol 3-phosphate + 2 H+ + tetradecanoate (n-C14:0) in the cytosol. Lysophospholipase L2 (2-acylglycerophosphotidate, n-C14:0) (EC 3.1.1.5), encoded by Blon_0085.
- 2-tetradec-7-enoyl-sn-glycerol 3-phosphate + H2O -> Glycerol 3-phosphate + 2 H+ + tetradecenoate (n-C14:1) in the cytosol. Lysophospholipase L2 (2-acylglycerophosphotidate, n-C14:1) (EC 3.1.1.5), encoded by Blon_0085.
- 2-hexadecanoyl-sn-glycerol 3-phosphate + H2O -> Glycerol 3-phosphate + 2 H+ + Hexadecanoate (n-C16:0) in the cytosol. Lysophospholipase L2 (2-acylglycerophosphotidate, n-C16:0) (EC 3.1.1.5), encoded by Blon_0085.
- 2-hexadec-9-enoyl-sn-glycerol 3-phosphate + H2O -> Glycerol 3-phosphate + 2 H+ + Hexadecenoate (n-C16:1) in the cytosol. Lysophospholipase L2 (2-acylglycerophosphotidate, n-C16:1) (EC 3.1.1.5), encoded by Blon_0085.
- 2-octadecanoyl-sn-glycerol 3-phosphate + H2O -> Glycerol 3-phosphate + 2 H+ + octadecanoate (n-C18:0) in the cytosol. Lysophospholipase L2 (2-acylglycerophosphotidate, n-C18:0) (EC 3.1.1.5), encoded by Blon_0085.
- 2-octadec-11-enoyl-sn-glycerol 3-phosphate + H2O -> Glycerol 3-phosphate + 2 H+ + octadecenoate (n-C18:1) in the cytosol. Lysophospholipase L2 (2-acylglycerophosphotidate, n-C18:1) (EC 3.1.1.5), encoded by Blon_0085.
- 2-Acyl-sn-glycero-3-phosphoethanolamine (n-C12:0) + H2O -> laurate + sn-Glycero-3-phosphoethanolamine + H+ in the cytosol. Lysophospholipase L2 (2-acylglycerophosphoethanolamine, n-C12:0) (EC 3.1.1.5), encoded by Blon_0085.
- 2-Acyl-sn-glycero-3-phosphoethanolamine (n-C14:0) + H2O -> sn-Glycero-3-phosphoethanolamine + H+ + tetradecanoate (n-C14:0) in the cytosol. Lysophospholipase L2 (2-acylglycerophosphoethanolamine, n-C14:0) (EC 3.1.1.5), encoded by Blon_0085.
- 2-Acyl-sn-glycero-3-phosphoethanolamine (n-C14:1) + H2O -> sn-Glycero-3-phosphoethanolamine + H+ + tetradecenoate (n-C14:1) in the cytosol. Lysophospholipase L2 (2-acylglycerophosphoethanolamine, n-C14:1) (EC 3.1.1.5), encoded by Blon_0085.
- 2-Acyl-sn-glycero-3-phosphoethanolamine (n-C16:0) + H2O -> sn-Glycero-3-phosphoethanolamine + H+ + Hexadecanoate (n-C16:0) in the cytosol. Lysophospholipase L2 (2-acylglycerophosphoethanolamine, n-C16:0) (EC 3.1.1.5), encoded by Blon_0085.
- 2-Acyl-sn-glycero-3-phosphoethanolamine (n-C16:1) + H2O -> sn-Glycero-3-phosphoethanolamine + H+ + Hexadecenoate (n-C16:1) in the cytosol. Lysophospholipase L2 (2-acylglycerophosphoethanolamine, n-C16:1) (EC 3.1.1.5), encoded by Blon_0085.
- 2-Acyl-sn-glycero-3-phosphoethanolamine (n-C18:0) + H2O -> sn-Glycero-3-phosphoethanolamine + H+ + octadecanoate (n-C18:0) in the cytosol. Lysophospholipase L2 (2-acylglycerophosphoethanolamine, n-C18:0) (EC 3.1.1.5), encoded by Blon_0085.
- 2-Acyl-sn-glycero-3-phosphoethanolamine (n-C18:1) + H2O -> sn-Glycero-3-phosphoethanolamine + H+ + octadecenoate (n-C18:1) in the cytosol. Lysophospholipase L2 (2-acylglycerophosphoethanolamine, n-C18:1) (EC 3.1.1.5), encoded by Blon_0085.
- 2-Acyl-sn-glycero-3-phosphoglycerol (n-C12:0) + H2O -> laurate + Glycerophosphoglycerol + H+ in the cytosol. Lysophospholipase L2 (2-acylglycerophosphoglycerol, n-C12:0) (EC 3.1.1.5), encoded by Blon_0085.
- 2-Acyl-sn-glycero-3-phosphoglycerol (n-C14:0) + H2O -> Glycerophosphoglycerol + H+ + tetradecanoate (n-C14:0) in the cytosol. Lysophospholipase L2 (2-acylglycerophosphoglycerol, n-C14:0) (EC 3.1.1.5), encoded by Blon_0085.
- 2-Acyl-sn-glycero-3-phosphoglycerol (n-C14:1) + H2O -> Glycerophosphoglycerol + H+ + tetradecenoate (n-C14:1) in the cytosol. Lysophospholipase L2 (2-acylglycerophosphoglycerol, n-C14:1) (EC 3.1.1.5), encoded by Blon_0085.
- 2-Acyl-sn-glycero-3-phosphoglycerol (n-C16:0) + H2O -> Glycerophosphoglycerol + H+ + Hexadecanoate (n-C16:0) in the cytosol. Lysophospholipase L2 (2-acylglycerophosphoglycerol, n-C16:0) (EC 3.1.1.5), encoded by Blon_0085.
- 2-Acyl-sn-glycero-3-phosphoglycerol (n-C16:1) + H2O -> Glycerophosphoglycerol + H+ + Hexadecenoate (n-C16:1) in the cytosol. Lysophospholipase L2 (2-acylglycerophosphoglycerol, n-C16:1) (EC 3.1.1.5), encoded by Blon_0085.
- 2-Acyl-sn-glycero-3-phosphoglycerol (n-C18:0) + H2O -> Glycerophosphoglycerol + H+ + octadecanoate (n-C18:0) in the cytosol. Lysophospholipase L2 (2-acylglycerophosphoglycerol, n-C18:0) (EC 3.1.1.5), encoded by Blon_0085.
- 2-Acyl-sn-glycero-3-phosphoglycerol (n-C18:1) + H2O -> Glycerophosphoglycerol + H+ + octadecenoate (n-C18:1) in the cytosol. Lysophospholipase L2 (2-acylglycerophosphoglycerol, n-C18:1) (EC 3.1.1.5), encoded by Blon_0085.

Genes: Blon_0318, Blon_0956, Blon_1060, Blon_0319, Blon_2365, Blon_2370, Blon_0085, Blon_1365, Blon_0945